AGORA2 Helicobacter pylori CCHI 33: Xenobiotics metabolism
Organism: Helicobacter pylori CCHI 33
23 reactions and 12 genes.
Reactions are grouped by the subsystem they have in other AGORA2 strains.

- Aldophosphamide + H+ + NADH <-> Alcophosphamide + NAD+ in the cytoplasm. alcophosphamide:NAD+ oxidoreductase, encoded by A608_RS10085 or A608_RS05150.
- H2O + NAD+ + o-Formylbenzoic acid <-> 2 H+ + NADH + Phthalate in the cytoplasm. 2-carboxybenzaldehyde dehydrogenase, encoded by A608_RS08630 or WP_001921069.1.
- H+ + 2,3,5-Trichloro-cis,cis-muconate <-> Hydrochloric Acid + 2,5-Dichloro-carboxymethylenebut-2-en-4-olide in the cytoplasm. 2-chloro-2,5-dihydro-5-oxofuran-2-acetate lyase, encoded by WP_001920978.1.
- 3-Chloro-cis,cis-muconate + H+ <-> Hydrochloric Acid + 4-Carboxymethylenebut-2-en-4-olide in the cytoplasm. 3-Chloro-cis,cis-muconate cycloisomerisation, encoded by WP_001920978.1.
- Hydrochloric Acid + trans-2-Chlorodienelactone <-> 2,5-Dichloro-cis,cis-muconate + H+ in the cytoplasm. 2,5-Dichloro-cis,cis-muconate synthase, encoded by WP_001920978.1.
- cis-3-Chloro-2-propene-1-ol + NAD+ <-> cis-3-Chloroallyl aldehyde + H+ + NADH in the cytoplasm. cis-3-Chloro-2-propene-1-ol:NAD+ oxidoreductase, encoded by A608_RS10085 or A608_RS05150.
- 5-Deoxy-5-fluorocytidine + H2O + H+ <-> 5-Deoxy-5-fluorouridine + Ammonium in the cytoplasm. 5-deoxy-5-fluorocytidine aminohydrolase, encoded by A608_RS06010.
- formaldehyde + Mycothiol + NAD+ <-> H+ + NADH + S-Formylmycothiol in the cytoplasm. formaldehyde:NAD+ oxidoreductase (mycothiol-formylating), encoded by A608_RS08630 or WP_001921069.1.
- 2-Fluoro-cis,cis-muconate + H+ <-> 5-Fluoromuconolactone in the cytoplasm. 5-fluoromuconolactone lyase (decyclizing), encoded by WP_001920978.1.
- 5-Fluorouracil + H+ + 5-Phospho-alpha-D-ribose 1-diphosphate <-> 5-Fluorouridine monophosphate + Diphosphate in the cytoplasm. 5-fluorouridine monophosphate:diphosphate phospho-alpha-D-ribosyl-transferase, encoded by WP_025455265.1.
- ATP + Guanidinoethyl methyl phosphate <-> ADP + H+ + N-Phosphoguanidinoethyl methyl phosphate in the cytoplasm. ATP:guanidinoethyyl-methyl-phosphate phosphotransferase, encoded by A608_RS04910.
- Chloral Hydrate + H+ + NADH -> Trichloroethanol + H2O + NAD+ in the cytoplasm. Trichloroethanol:NAD+ Oxidoreductase (EC 1.1.1.1), encoded by A608_RS05150 or A608_RS10085. KEGG R07105.
- 2-Hydroxy-4-hydroxymethyl-benzaldehyde + H2O + NAD+ <-> 4-Hydroxymethylsalicylate + 2 H+ + NADH in the cytoplasm. 4-Hydroxymethylsalicylaldehyde: NAD+ Oxidoreductase, encoded by A608_RS08630 or WP_001921069.1.
- 1-Hydroxy-2-naphthaldehyde + H2O + NAD+ <-> 1-Hydroxy-2-naphthoate + 2 H+ + NADH in the cytoplasm. 1-Hydroxy-2-naphthaldehyde: NAD+ Oxidoreductase, encoded by WP_001921069.1 or A608_RS08630.
- 4-Hydroxy-5-phenyltetrahydro-1,3-oxazin-2-one + NAD+ <-> 5-Phenyl-1,3-oxazinane-2,4-dione + H+ + NADH in the cytoplasm. 4-hydroxy-5-phenyltetrahydro-1,3-oxazin-2-one:NAD+ oxidoreductase, encoded by A608_RS05150 or A608_RS10085.
- ATP + Deoxy-5-methylcytidylate <-> 5-Methyldeoxycytidine diphosphate + ADP in the cytoplasm. ATP:5-methyldeoxycytidine-5-phosphate phosphotransferase, encoded by WP_001148063.1.
- H2O + 2-Hydroxy-3-methylbenzaldehyde + NAD+ <-> 3-Methylsalicylate + 2 H+ + NADH in the cytoplasm. 3-Methylsalicylaldehyde: NAD+ Oxidoreductase, encoded by A608_RS08630 or WP_001921069.1.
- 1-Naphthaldehyde + H2O + NAD+ <-> alpha-Naphthoic acid + 2 H+ + NADH in the cytoplasm. 1-Naphthaldehyde: NAD+ Oxidoreductase, encoded by WP_001921069.1 or A608_RS08630.
- 2-Naphthaldehyde + H2O + NAD+ <-> beta-Naphthoic acid + 2 H+ + NADH in the cytoplasm. 2-Naphthaldehyde: NAD+ Oxidoreductase, encoded by WP_001921069.1 or A608_RS08630.
- 2-Phenyl-1,3-propanediol monocarbamate + NAD+ <-> 3-Carbamoyl-2-phenylpropionaldehyde + H+ + NADH in the cytoplasm. 2-phenyl-1,3-propanediol monocarbamate:NAD+ oxidoreductase, encoded by A608_RS10085 or A608_RS05150.
- NAD+ + trans-3-Chloro-2-propene-1-ol <-> H+ + NADH + trans-3-Chloroallyl aldehyde in the cytoplasm. trans-3-Chloro-2-propene-1-ol:NAD+ oxidoreductase, encoded by A608_RS05150 or A608_RS10085.
- 6-Thioinosine 5-monophosphate + H2O + NAD+ <-> 6-Thioxanthine 5-monophosphate + H+ + NADH in the cytoplasm. 6-thioinosine 5-monophosphate:NAD+ oxidoreductase, encoded by WP_001221693.1.
- ATP + Viomycin <-> ADP + H+ + O-Phosphoviomycin in the cytoplasm. ATP:viomycin O-phosphotransferase, encoded by WP_001279225.1 or A608_RS06615.